One subsystem of Path2Models BMID000000141760, a genome-scale metabolic model of Escherichia coli (strain ATCC 8739 / DSM 1576 / Crooks): 35 reactions and 39 genes.
The model assigns no subsystems; reactions are grouped by the KEGG pathway of their KEGG reaction, so a group may be only a fragment of its pathway. Arrows are two-way because the pipeline did not curate directions.

1. Palmitoyl-CoA:oxygen 2-oxidoreductase, EC 1.3.3.6, 1.3.8.7, 1.3.8.8, 1.3.8.9, 1.3.99.-, 1.3.99.13, 1.3.99.3
   H(+) + palmitoyl-CoA + FAD <-> H(+) + FADH2 + (E)-hexadec-2-enoyl-CoA  (intracellular)
   Genes: EcolC_3399
   KEGG R01279

2. (S)-3-Hydroxyhexadecanoyl-CoA hydro-lyase, EC 4.2.1.17, 4.2.1.74
   H2O + (E)-hexadec-2-enoyl-CoA <-> (S)-3-hydroxypalmitoyl-CoA  (intracellular)
   Genes: EcolC_1312 or EcolC_2262 or EcolC_4164
   KEGG R04738

3. (S)-3-Hydroxyhexadecanoyl-CoA:NAD+ oxidoreductase, EC 1.1.1.211, 1.1.1.35
   H(+) + NADH(2-) + 3-oxopalmitoyl-CoA(4-) <-> NAD(+) + (S)-3-hydroxypalmitoyl-CoA  (intracellular)
   Genes: EcolC_1312 or EcolC_4164
   KEGG R04737

4. (S)-3-Hydroxybutanoyl-CoA:NAD+ oxidoreductase, EC 1.1.1.157, 1.1.1.211, 1.1.1.35
   H(+) + NADH(2-) + acetoacetyl-CoA(4-) <-> (S)-3-hydroxybutanoyl-CoA(4-) + NAD(+)  (intracellular)
   Genes: EcolC_1312 or EcolC_4164 or EcolC_2260
   KEGG R01975

5. (S)-3-Hydroxybutanoyl-CoA hydro-lyase, EC 4.2.1.-, 4.2.1.116, 4.2.1.17, 4.2.1.55
   H2O + crotonoyl-CoA(4-) <-> (S)-3-hydroxybutanoyl-CoA(4-)  (intracellular)
   Genes: EcolC_1312 or EcolC_2262 or EcolC_4164 or MetaCyc_GI3G_2307_MONOMER or MetaCyc_GI3G_2314_MONOMER or MetaCyc_GI3G_3889_MONOMER
   KEGG R03026

6. (S)-3-Hydroxybutanoyl-CoA 3-epimerase, EC 5.1.2.3
   (R)-3-hydroxybutanoyl-CoA(4-) <-> (S)-3-hydroxybutanoyl-CoA(4-)  (intracellular)
   Genes: EcolC_1312 or EcolC_4164
   KEGG R03276

7. (S)-hydroxyhexanoyl-CoA:NAD+ oxidoreductase, EC 1.1.1.211, 1.1.1.35
   H(+) + NADH(2-) + 3-oxohexanoyl-CoA <-> (S)-3-hydroxyhexanoyl-CoA + NAD(+)  (intracellular)
   Genes: EcolC_1312 or EcolC_4164
   KEGG R04748

8. (S)-Hydroxyhexanoyl-CoA hydro-lyase, EC 4.2.1.-, 4.2.1.17, 4.2.1.74
   H2O + trans-hex-2-enoyl-CoA <-> (S)-3-hydroxyhexanoyl-CoA  (intracellular)
   Genes: EcolC_1312 or EcolC_2262 or EcolC_4164
   KEGG R04749

9. (S)-hydroxyoctanoyl-CoA:NAD+ oxidoreductase, EC 1.1.1.211, 1.1.1.35
   H(+) + NADH(2-) + 3-oxooctanoyl-CoA <-> (S)-3-hydroxyoctanoyl-CoA + NAD(+)  (intracellular)
   Genes: EcolC_1312 or EcolC_4164
   KEGG R04745

10. (S)-Hydroxyoctanoyl-CoA hydro-lyase, EC 4.2.1.17, 4.2.1.74
   H2O + trans-oct-2-enoyl-CoA <-> (S)-3-hydroxyoctanoyl-CoA  (intracellular)
   Genes: EcolC_1312 or EcolC_2262 or EcolC_4164
   KEGG R04746

11. (S)-hydroxydecanoyl-CoA:NAD+ oxidoreductase, EC 1.1.1.211, 1.1.1.35
   H(+) + NADH(2-) + 3-oxodecanoyl-CoA <-> (S)-3-hydroxydecanoyl-CoA + NAD(+)  (intracellular)
   Genes: EcolC_1312 or EcolC_4164
   KEGG R04743

12. (S)-Hydroxydecanoyl-CoA hydro-lyase, EC 4.2.1.17, 4.2.1.74
   H2O + trans-dec-2-enoyl-CoA <-> (S)-3-hydroxydecanoyl-CoA  (intracellular)
   Genes: EcolC_1312 or EcolC_2262 or EcolC_4164 or MetaCyc_GI3G_2307_MONOMER or MetaCyc_GI3G_2314_MONOMER or MetaCyc_GI3G_3889_MONOMER
   KEGG R04744

13. (S)-3-hydroxydodecanoyl-CoA:NAD+ oxidoreductase, EC 1.1.1.211, 1.1.1.35
   H(+) + NADH(2-) + 3-oxolauroyl-CoA <-> (S)-3-hydroxylauroyl-CoA + NAD(+)  (intracellular)
   Genes: EcolC_1312 or EcolC_4164
   KEGG R04741

14. (S)-3-Hydroxydodecanoyl-CoA hydro-lyase, EC 4.2.1.17, 4.2.1.74
   H2O + trans-dodec-2-enoyl-CoA(4-) <-> (S)-3-hydroxylauroyl-CoA  (intracellular)
   Genes: EcolC_1312 or EcolC_2262 or EcolC_4164
   KEGG R04170

15. primary_alcohol:NAD+ oxidoreductase, EC 1.1.1.1, 1.1.1.71
   H(+) + NADH(2-) + aldehyde <-> NAD(+) + a primary alcohol  (intracellular)
   Genes: EcolC_0124 or EcolC_2179 or EcolC_2387 or EcolC_3269 or MetaCyc_GI3G_124_MONOMER or MetaCyc_GI3G_793_MONOMER or MetaCyc_GI3G_1163_MONOMER or MetaCyc_GI3G_1899_MONOMER or MetaCyc_GI3G_1901_MONOMER or MetaCyc_GI3G_2225_MONOMER or MetaCyc_GI3G_2256_MONOMER or MetaCyc_GI3G_2358_MONOMER or MetaCyc_GI3G_2433_MONOMER or MetaCyc_GI3G_3105_MONOMER or MetaCyc_GI3G_3371_MONOMER or MetaCyc_GI3G_3782_MONOMER or MetaCyc_GI3G_3834_MONOMER or MetaCyc_GI3G_4237_MONOMER
   KEGG R00623, R07326

16. (S)-3-Hydroxytetradecanoyl-CoA:NAD+ oxidoreductase, EC 1.1.1.211, 1.1.1.35
   H(+) + NADH(2-) + 3-oxotetradecanoyl-CoA <-> (S)-3-hydroxytetradecanoyl-CoA + NAD(+)  (intracellular)
   Genes: EcolC_1312 or EcolC_4164
   KEGG R04739

17. (S)-3-Hydroxytetradecanoyl-CoA hydro-lyase, EC 4.2.1.17, 4.2.1.74
   H2O + trans-tetradec-2-enoyl-CoA <-> (S)-3-hydroxytetradecanoyl-CoA  (intracellular)
   Genes: EcolC_1312 or EcolC_2262 or EcolC_4164
   KEGG R04740

18. rubredoxin:NAD+ oxidoreductase, EC 1.18.1.1, 1.18.1.3, 1.18.1.4
   H(+) + 2 a reduced rubredoxin + NAD(+) <-> NADH(2-) + 2 an oxidized rubredoxin  (intracellular)
   Genes: EcolC_1135
   KEGG R02000

19. Aldehyde:NAD+ oxidoreductase, EC 1.2.1.3, 1.2.1.5
   H2O + aldehyde + NAD(+) <-> 2 H(+) + NADH(2-) + fatty acid anion  (intracellular)
   Genes: MetaCyc_GI3G_125_MONOMER or MetaCyc_GI3G_1253_MONOMER or MetaCyc_GI3G_2289_MONOMER or MetaCyc_GI3G_2314_MONOMER
   KEGG R00538, R00631

20. Decanoyl-CoA:(acceptor) 2,3-oxidoreductase, EC 1.3.3.6, 1.3.8.7, 1.3.8.8, 1.3.99.-, 1.3.99.13, 1.3.99.3
   H(+) + FADH2 + trans-dec-2-enoyl-CoA <-> H(+) + decanoyl-CoA + FAD  (intracellular)
   Genes: EcolC_3399
   KEGG R04754

21. Decanoyl-CoA:acetyl-CoA C-acyltransferase, EC 2.3.1.155, 2.3.1.16, 2.3.1.9
   CoA + 3-oxolauroyl-CoA <-> acetyl-CoA(4-) + decanoyl-CoA  (intracellular)
   Genes: EcolC_1311 or EcolC_4165
   KEGG R04742

22. butanoyl-CoA:acetyl-CoA C-butanoyltransferase, EC 2.3.1.155, 2.3.1.16, 2.3.1.9
   CoA + 3-oxohexanoyl-CoA <-> acetyl-CoA(4-) + butanoyl-CoA  (intracellular)
   Genes: EcolC_0871 or EcolC_1426 or EcolC_1311 or EcolC_4165
   KEGG R01177

23. Hexanoyl-CoA:acetyl-CoA C-acyltransferase, EC 2.3.1.155, 2.3.1.16, 2.3.1.9
   CoA + 3-oxooctanoyl-CoA <-> acetyl-CoA(4-) + hexanoyl-CoA  (intracellular)
   Genes: EcolC_1311 or EcolC_4165
   KEGG R04747

24. Octanoyl-CoA:acetyl-CoA C-acyltransferase, EC 2.3.1.155, 2.3.1.16, 2.3.1.9
   CoA + 3-oxodecanoyl-CoA <-> acetyl-CoA(4-) + octanoyl-CoA(4-)  (intracellular)
   Genes: EcolC_1311 or EcolC_4165
   KEGG R03778

25. Lauroyl-CoA:acetyl-CoA C-acyltransferase, EC 2.3.1.155, 2.3.1.16, 2.3.1.9
   CoA + 3-oxotetradecanoyl-CoA <-> acetyl-CoA(4-) + lauroyl-CoA(4-)  (intracellular)
   Genes: EcolC_1311 or EcolC_4165
   KEGG R03858

26. myristoyl-CoA:acetylCoA C-myristoyltransferase, EC 2.3.1.155, 2.3.1.16, 2.3.1.9
   CoA + 3-oxopalmitoyl-CoA(4-) <-> acetyl-CoA(4-) + myristoyl-CoA(4-)  (intracellular)
   Genes: EcolC_1311 or EcolC_4165
   KEGG R03991

27. Acetyl-CoA:acetyl-CoA C-acetyltransferase, EC 2.3.1.16, 2.3.1.9
   CoA + acetoacetyl-CoA(4-) <-> 2 acetyl-CoA(4-)  (intracellular)
   Genes: EcolC_0871 or EcolC_1426
   KEGG R00238

28. Tetradecanoyl-CoA:(acceptor) 2,3-oxidoreductase, EC 1.3.3.6, 1.3.8.7, 1.3.8.8, 1.3.8.9, 1.3.99.-, 1.3.99.13, 1.3.99.3
   H(+) + myristoyl-CoA(4-) + FAD <-> H(+) + FADH2 + trans-tetradec-2-enoyl-CoA  (intracellular)
   Genes: EcolC_3399
   KEGG R03990

29. Lauroyl-CoA:(acceptor) 2,3-oxidoreductase, EC 1.3.3.6, 1.3.8.7, 1.3.8.8, 1.3.99.-, 1.3.99.13, 1.3.99.3
   H(+) + lauroyl-CoA(4-) + FAD <-> H(+) + FADH2 + trans-dodec-2-enoyl-CoA(4-)  (intracellular)
   Genes: EcolC_3399
   KEGG R03857

30. Octanoyl-CoA:oxygen 2-oxidoreductase, EC 1.3.3.6, 1.3.8.7, 1.3.8.8, 1.3.99.-, 1.3.99.13, 1.3.99.3
   H(+) + octanoyl-CoA(4-) + FAD <-> H(+) + FADH2 + trans-oct-2-enoyl-CoA  (intracellular)
   Genes: EcolC_3399
   KEGG R03777

31. Hexanoyl-CoA:(acceptor) 2,3-oxidoreductase, EC 1.3.3.6, 1.3.8.1, 1.3.8.7, 1.3.8.8, 1.3.99.-, 1.3.99.13, 1.3.99.2, 1.3.99.3
   H(+) + FADH2 + trans-hex-2-enoyl-CoA <-> H(+) + hexanoyl-CoA + FAD  (intracellular)
   Genes: EcolC_3399
   KEGG R04751

32. Butanoyl-CoA:oxygen 2-oxidoreductase, EC 1.3.3.6, 1.3.8.1, 1.3.8.7, 1.3.99.-, 1.3.99.2, 1.3.99.3
   H(+) + crotonoyl-CoA(4-) + FADH2 <-> H(+) + butanoyl-CoA + FAD  (intracellular)
   Genes: EcolC_3399
   KEGG R01175

33. Long-chain-fatty-acid:[acyl-carrier-protein] ligase (AMP-forming), EC 6.2.1.20
   ATP + oleate + holo-[acyl-carrier protein] <-> diphosphate(3-) + AMP + acyl-[acyl-carrier protein]  (intracellular)
   Genes: EcolC_0879 or MetaCyc_GI3G_895_MONOMER
   KEGG R01406

34. Palmitate:CoA ligase (AMP-forming), EC 6.2.1.12, 6.2.1.3
   diphosphate(3-) + AMP + palmitoyl-CoA <-> palmitate + CoA + ATP  (intracellular)
   Genes: EcolC_1828 or MetaCyc_GI3G_731_MONOMER or MetaCyc_GI3G_1871_MONOMER
   KEGG R01280

35. cis,cis-3,6-Dodecadienoyl-CoA delta3-cis-delta2-trans-isomerase, EC 5.3.3.8
   trans,cis-Lauro-2,6-dienoyl-CoA <-> cis,cis-3,6-Dodecadienoyl-CoA  (intracellular)
   Genes: EcolC_1312 or EcolC_4164
   KEGG R04756

Genes: EcolC_3399, EcolC_1312, EcolC_4164, EcolC_2260, EcolC_2262, MetaCyc_GI3G_2307_MONOMER, MetaCyc_GI3G_2314_MONOMER, MetaCyc_GI3G_3889_MONOMER, EcolC_0879, MetaCyc_GI3G_895_MONOMER, EcolC_0871, EcolC_1426, EcolC_1311, EcolC_4165, EcolC_0124, EcolC_2179, EcolC_2387, EcolC_3269, MetaCyc_GI3G_124_MONOMER, MetaCyc_GI3G_793_MONOMER, MetaCyc_GI3G_1163_MONOMER, MetaCyc_GI3G_1899_MONOMER, MetaCyc_GI3G_1901_MONOMER, MetaCyc_GI3G_2225_MONOMER, MetaCyc_GI3G_2256_MONOMER, MetaCyc_GI3G_2358_MONOMER, MetaCyc_GI3G_2433_MONOMER, MetaCyc_GI3G_3105_MONOMER, MetaCyc_GI3G_3371_MONOMER, MetaCyc_GI3G_3782_MONOMER, MetaCyc_GI3G_3834_MONOMER, MetaCyc_GI3G_4237_MONOMER, EcolC_1828, MetaCyc_GI3G_731_MONOMER, MetaCyc_GI3G_1871_MONOMER, EcolC_1135, MetaCyc_GI3G_125_MONOMER, MetaCyc_GI3G_1253_MONOMER, MetaCyc_GI3G_2289_MONOMER

Subsystem: Fatty acid degradation